Glycine, serine and threonine metabolism - Methylobacterium sp. CLZ
KEGG pathway mecl00260
Organism: Methylobacterium sp. CLZ (Prokaryotes > Bacteria > Alphaproteobacteria > Methylobacterium)
The steps and any description are KEGG's general ones. This genome's genes are matched to them by orthology.
Only part of this genome's gene assignments is listed here.
Class: Metabolism > Amino acid metabolism

Serine is derived from 3-phospho-D-glycerate, an intermediate of glycolysis, and glycine is derived from serine. Threonine is an essential amino acid, which animals cannot synthesize. In bacteria and plants, threonine is derived from aspartate.

Betaine degradation, bacteria, betaine => pyruvate (module M00975, complete in this genome):
(1) Betaine => N,N-Dimethylglycine. Betaine + NADH + H+ + Oxygen <=> N,N-Dimethylglycine + NAD+ + Formaldehyde + H2O (R13016, EC 1.14.13.251). Catalysed by glycine betaine monooxygenase A: CLZ_17990; glycine betaine monooxygenase B: CLZ_17985.
(2) N,N-Dimethylglycine => Sarcosine. N,N-Dimethylglycine + 2 Oxidized ferredoxin + H2O <=> Sarcosine + Formaldehyde + 2 Reduced ferredoxin + 2 H+ (R13028, EC 1.5.7.3). Catalysed by N,N-dimethylglycine/sarcosine dehydrogenase: CLZ_17980; N,N-dimethylglycine/sarcosine dehydrogenase ferredoxin subunit: CLZ_17975; N,N-dimethylglycine/sarcosine catabolism electron transfer flavoprotein subunit alpha: CLZ_17970; N,N-dimethylglycine/sarcosine catabolism electron transfer flavoprotein subunit beta: CLZ_17965.
(3) Sarcosine => Glycine. Sarcosine + H2O + Oxygen <=> Glycine + Formaldehyde + Hydrogen peroxide (R00610, EC 1.5.3.1). Catalysed by sarcosine oxidase, subunit alpha: CLZ_17940; sarcosine oxidase, subunit beta: CLZ_17930; sarcosine oxidase, subunit delta: CLZ_17935; sarcosine oxidase, subunit gamma: CLZ_17945. Alternatively: Sarcosine + Tetrahydrofolate + Oxygen <=> Glycine + 5,10-Methylenetetrahydrofolate + Hydrogen peroxide (R12967, EC 1.5.3.24). Catalysed by sarcosine oxidase, subunit alpha: CLZ_17940; sarcosine oxidase, subunit beta: CLZ_17930; sarcosine oxidase, subunit delta: CLZ_17935; sarcosine oxidase, subunit gamma: CLZ_17945. Alternatively: Sarcosine + 2 Oxidized ferredoxin + H2O <=> Glycine + Formaldehyde + 2 Reduced ferredoxin + 2 H+ (R13029, EC 1.5.7.3). Catalysed by N,N-dimethylglycine/sarcosine dehydrogenase: CLZ_17980; N,N-dimethylglycine/sarcosine dehydrogenase ferredoxin subunit: CLZ_17975; N,N-dimethylglycine/sarcosine catabolism electron transfer flavoprotein subunit alpha: CLZ_17970; N,N-dimethylglycine/sarcosine catabolism electron transfer flavoprotein subunit beta: CLZ_17965.
(4) Glycine <=> L-Serine. 5,10-Methylenetetrahydrofolate + Glycine + H2O <=> Tetrahydrofolate + L-Serine (R00945, EC 2.1.2.1). Catalysed by glycine hydroxymethyltransferase: CLZ_14630.
(5) L-Serine => Pyruvate. L-Serine <=> Pyruvate + Ammonia (R00220, EC 4.3.1.17, 4.3.1.19). Catalysed by L-serine dehydratase: CLZ_17950; threonine dehydratase: ilvA (CLZ_13895).

Threonine biosynthesis, aspartate => homoserine => threonine (module M00018, complete in this genome):
(1) L-Aspartate => 4-Phospho-L-aspartate. ATP + L-Aspartate <=> ADP + 4-Phospho-L-aspartate (R00480, EC 2.7.2.4). Catalysed by aspartate kinase: CLZ_04110.
(2) 4-Phospho-L-aspartate => L-Aspartate 4-semialdehyde. L-Aspartate 4-semialdehyde + Orthophosphate + NADP+ <=> 4-Phospho-L-aspartate + NADPH + H+ (R02291, EC 1.2.1.11). Catalysed by aspartate-semialdehyde dehydrogenase: CLZ_12300.
(3) L-Aspartate 4-semialdehyde <=> L-Homoserine. L-Homoserine + NAD+ <=> L-Aspartate 4-semialdehyde + NADH + H+ (R01773, EC 1.1.1.3). Catalysed by homoserine dehydrogenase: CLZ_08725. Alternatively: L-Homoserine + NADP+ <=> L-Aspartate 4-semialdehyde + NADPH + H+ (R01775, EC 1.1.1.3). Catalysed by homoserine dehydrogenase: CLZ_08725.
(4) L-Homoserine => O-Phospho-L-homoserine. ATP + L-Homoserine <=> ADP + O-Phospho-L-homoserine (R01771, EC 2.7.1.39). Catalysed by homoserine kinase type II: thrB (CLZ_11735).
(5) O-Phospho-L-homoserine => L-Threonine. O-Phospho-L-homoserine + H2O <=> L-Threonine + Orthophosphate (R01466, EC 4.2.3.1). Catalysed by threonine synthase: CLZ_15020.

Serine biosynthesis, glycerate-3P => serine (module M00020, complete in this genome):
(1) 3-Phospho-D-glycerate <=> 3-Phosphonooxypyruvate. 3-Phospho-D-glycerate + NAD+ <=> 3-Phosphonooxypyruvate + NADH + H+ (R01513, EC 1.1.1.95). Catalysed by D-3-phosphoglycerate dehydrogenase / 2-oxoglutarate reductase: CLZ_02835, serA (CLZ_05510).
(2) 3-Phosphonooxypyruvate <=> O-Phospho-L-serine. O-Phospho-L-serine + 2-Oxoglutarate <=> 3-Phosphonooxypyruvate + L-Glutamate (R04173, EC 2.6.1.52). Catalysed by phosphoserine aminotransferase: CLZ_02830.
(3) O-Phospho-L-serine => L-Serine. O-Phospho-L-serine + H2O <=> L-Serine + Orthophosphate (R00582, EC 3.1.3.3). Catalysed by phosphoserine phosphatase: serB (CLZ_12050).

Glycine cleavage system (module M00621, complete in this genome):
(1) Glycine + Lipoylprotein <=> [Protein]-S8-aminomethyldihydrolipoyllysine + CO2 (R03425, EC 1.4.4.2). Catalysed by glycine cleavage system P protein (glycine dehydrogenase): gcvP (CLZ_03575).
(2) [Protein]-S8-aminomethyldihydrolipoyllysine + Tetrahydrofolate <=> Dihydrolipoylprotein + 5,10-Methylenetetrahydrofolate + Ammonia (R04125, EC 2.1.2.10). Catalysed by glycine cleavage system T protein (aminomethyltransferase): gcvT (CLZ_03585).
(3) Dihydrolipoylprotein => Lipoylprotein. Dihydrolipoylprotein + NAD+ <=> Lipoylprotein + NADH + H+ (R03815, EC 1.8.1.4). Catalysed by dihydrolipoyl dehydrogenase: CLZ_07350, lpdA (CLZ_12760).
(4) From the substrate of step 2: Glycine + Tetrahydrofolate => Ammonia + 5,10-Methylenetetrahydrofolate. Glycine + Tetrahydrofolate + NAD+ <=> 5,10-Methylenetetrahydrofolate + Ammonia + CO2 + NADH + H+ (R01221, EC 1.4.1.27). Catalysed by glycine cleavage system P protein (glycine dehydrogenase): gcvP; dihydrolipoyl dehydrogenase: CLZ_07350, lpdA; glycine cleavage system T protein (aminomethyltransferase): gcvT; glycine cleavage system H protein: gcvH (CLZ_03580).

Further reactions:
- Glycine => Guanidinoacetate. L-Arginine + Glycine <=> L-Ornithine + Guanidinoacetate (R00565, EC 2.1.4.1). Catalysed by glycine amidinotransferase: CLZ_15960.
- Glycine => 5-Aminolevulinate. Succinyl-CoA + Glycine <=> 5-Aminolevulinate + CoA + CO2 (R00830, EC 2.3.1.37). Catalysed by 5-aminolevulinate synthase: hemA (CLZ_08840), hemA (CLZ_24105).
- L-Threonine => 2-Oxobutanoate. L-Threonine <=> 2-Oxobutanoate + Ammonia (R00996, EC 4.3.1.19). Catalysed by threonine dehydratase: ilvA.
- L-Serine => Phosphatidylserine. CDP-diacylglycerol + L-Serine <=> CMP + Phosphatidylserine (R01800, EC 2.7.8.8). Catalysed by CDP-diacylglycerol---serine O-phosphatidyltransferase: CLZ_23780.
- L-Serine => L-Tryptophan. L-Serine + Indoleglycerol phosphate <=> L-Tryptophan + D-Glyceraldehyde 3-phosphate + H2O (R02722, EC 4.2.1.20). Catalysed by tryptophan synthase alpha chain: CLZ_22275.
- D-Glycerate <=> Hydroxypyruvate. D-Glycerate + NAD+ <=> Hydroxypyruvate + NADH + H+ (R01388, EC 1.1.1.29). Catalysed by glycerate dehydrogenase: CLZ_08115.
- D-Glycerate => 2-Phospho-D-glycerate. D-Glycerate + ATP <=> 2-Phospho-D-glycerate + ADP (R08572, EC 2.7.1.165). Catalysed by glycerate 2-kinase: CLZ_12530.

Modules complete in this genome:
- Serine biosynthesis, glycerate-3P => serine (M00020)
- Threonine biosynthesis, aspartate => homoserine => threonine (M00018)
- Glycine cleavage system (M00621)
- Betaine degradation, bacteria, betaine => pyruvate (M00975)
